Cardiolipin Biosynthesis CL(18:2(9Z,12Z)/20:2(11Z,14Z)/20:2(11Z,14Z)/18:1(9Z)) (SMP0296031)

Organism: Mus musculus
Category: Metabolite Pathway / Metabolic

Description
Cardiolipin (CL) is an important component of the inner mitochondrial membrane where it constitutes about 20% of the total lipid composition. It is essential for the optimal function of numerous enzymes that are involved in mitochondrial energy metabolism (Wikipedia). Cardiolipin biosynthesis occurs mainly in the mitochondria, but there also exists an alternative synthesis route for CDP-diacylglycerol that takes place in the endoplasmic reticulum. This second route may supplement this pathway. All membrane-localized enzymes are coloured dark green in the image. First, dihydroxyacetone phosphate (or glycerone phosphate) from glycolysis is used by the cytosolic enzyme glycerol-3-phosphate dehydrogenase [NAD(+)] to synthesize sn-glycerol 3-phosphate. Second, the mitochondrial outer membrane enzyme glycerol-3-phosphate acyltransferase esterifies an acyl-group to the sn-1 position of sn-glycerol 3-phosphate to form 1-acyl-sn-glycerol 3-phosphate (lysophosphatidic acid or LPA). Third, the enzyme 1-acyl-sn-glycerol-3-phosphate acyltransferase converts LPA into phosphatidic acid (PA or 1,2-diacyl-sn-glycerol 3-phosphate) by esterifying an acyl-group to the sn-2 position of the glycerol backbone. PA is then transferred to the inner mitochondrial membrane to continue cardiolipin synthesis. Fourth, magnesium-dependent phosphatidate cytidylyltransferase catalyzes the conversion of PA into CDP-diacylglycerol. Fifth, CDP-diacylglycerol--glycerol-3-phosphate 3-phosphatidyltransferase synthesizes phosphatidylglycerophosphate (PGP). Sixth, phosphatidylglycerophosphatase and protein-tyrosine phosphatase dephosphorylates PGP to form phosphatidylglycerol (PG). Last, cardiolipin synthase catalyzes the synthesis of cardiolipin by transferring a phosphatidyl group from a second CDP-diacylglycerol to PG. It requires a divalent metal cation cofactor.

Proteins
Glycerol-3-phosphate dehydrogenase [NAD(+)], cytoplasmic (Gpd1, P13707); Glycerol-3-phosphate dehydrogenase [NAD(+)], cytoplasmic (Gpd1, Q5DTS5); 1-Acyl-sn-glycerol-3-phosphate acyltransferase epsilon (Agpat5, Q9D1E8); 1-acyl-sn-glycerol-3-phosphate acyltransferase epsilon (Agpat5, Q8CGN6); Phosphatidate cytidylyltransferase 2 (Cds2, Q99L43); Phosphatidate cytidylyltransferase 2 (Cds2, Q6NSU1); CDP-diacylglycerol--glycerol-3-phosphate 3-phosphatidyltransferase, mitochondrial (Pgs1, Q8BHF7); CDP-diacylglycerol--glycerol-3-phosphate 3-phosphatidyltransferase, mitochondrial (Pgs1, Q8R4R7); Phosphatidylglycerophosphatase and protein-tyrosine phosphatase 1 (Ptpmt1, Q66GT5); Phosphatidylglycerophosphatase and protein-tyrosine phosphatase 1 (Ptpmt1, Q9D622); Glycerol-3-phosphate acyltransferase; Cardiolipin synthase

Genes in the diagram
Gpam, Crls1

Metabolites
Coenzyme A; Cytidine monophosphate; Cytidine triphosphate; Dihydroxyacetone phosphate; Eicosadienoyl-CoA; Glycerol 3-phosphate; Hydrogen Ion; Linoleoyl-CoA; LysoPA(18:2(9Z,12Z)/0:0); NAD; NADH; PA(18:2(9Z,12Z)/20:2(11Z,14Z)); PG(16:0/16:0); Phosphate; Pyrophosphate; Water

Reactions among these elements
1. Dihydroxyacetone phosphate + NADH => Glycerol 3-phosphate + NAD; enzyme: Glycerol-3-phosphate dehydrogenase [NAD(+)], cytoplasmic (Gpd1)
2. Linoleoyl-CoA + Glycerol 3-phosphate => Coenzyme A + LysoPA(18:2(9Z,12Z)/0:0); enzyme: Glycerol-3-phosphate acyltransferase (Gpam), glycerol-3-phosphate acyltransferase
3. LysoPA(18:2(9Z,12Z)/0:0) + Eicosadienoyl-CoA => Coenzyme A + PA(18:2(9Z,12Z)/20:2(11Z,14Z)); enzyme: 1-Acyl-sn-glycerol-3-phosphate acyltransferase epsilon

References
PMID 3027100, PMID 3755721, PMID 3015943, PMID 1721057, PMID 16682971, PMID 16141072